Glycolysis / Gluconeogenesis - Pseudoalteromonas sp. SM9913
KEGG pathway psm00010
Organism: Pseudoalteromonas sp. SM9913 (Prokaryotes > Bacteria > other Gammaproteobacteria > Pseudoalteromonas)
Genes are placed on KEGG's reference pathway by orthology. The organism may not use every step.
Class: Metabolism > Carbohydrate metabolism

Glycolysis (Embden-Meyerhof pathway), glucose => pyruvate (module M00001, complete in this genome)
1) alpha-D-Glucose => alpha-D-Glucose 6-phosphate. ATP + alpha-D-Glucose <=> ADP + alpha-D-Glucose 6-phosphate (R01786, EC 2.7.1.2). Catalysed by glucokinase: PSM_A1392.
2) alpha-D-Glucose 6-phosphate <=> D-Fructose 6-phosphate (R13199, EC 5.3.1.9). Catalysed by glucose-6-phosphate isomerase: pgi (PSM_A1888).
3) D-Fructose 6-phosphate => D-Fructose 1,6-bisphosphate. ATP + D-Fructose 6-phosphate <=> ADP + D-Fructose 1,6-bisphosphate (R00756, EC 2.7.1.11). Catalysed by 6-phosphofructokinase 1: PSM_A1533.
4) D-Fructose 1,6-bisphosphate <=> Glycerone phosphate + D-Glyceraldehyde 3-phosphate (R01068, EC 4.1.2.13). Catalysed by fructose-bisphosphate aldolase, class II: fbaA (PSM_A2465).
5) Glycerone phosphate <=> D-Glyceraldehyde 3-phosphate. D-Glyceraldehyde 3-phosphate <=> Glycerone phosphate (R01015, EC 5.3.1.1). Catalysed by triosephosphate isomerase (TIM): tpiA (PSM_A2172).
6) D-Glyceraldehyde 3-phosphate <=> 3-Phospho-D-glyceroyl phosphate. D-Glyceraldehyde 3-phosphate + Orthophosphate + NAD+ <=> 3-Phospho-D-glyceroyl phosphate + NADH + H+ (R01061, EC 1.2.1.12). Catalysed by glyceraldehyde 3-phosphate dehydrogenase (phosphorylating): gapA (PSM_A1145), PSM_A1396.
7) 3-Phospho-D-glyceroyl phosphate <=> 3-Phospho-D-glycerate. ATP + 3-Phospho-D-glycerate <=> ADP + 3-Phospho-D-glyceroyl phosphate (R01512, EC 2.7.2.3). Catalysed by phosphoglycerate kinase: pgk (PSM_A2466).
8) 3-Phospho-D-glycerate <=> 2-Phospho-D-glycerate. 2-Phospho-D-glycerate <=> 3-Phospho-D-glycerate (R01518, EC 5.4.2.11, 5.4.2.12). Catalysed by 2,3-bisphosphoglycerate-dependent phosphoglycerate mutase: PSM_A2178; 2,3-bisphosphoglycerate-independent phosphoglycerate mutase: gpmM (PSM_A2726).
9) 2-Phospho-D-glycerate <=> Phosphoenolpyruvate. 2-Phospho-D-glycerate <=> Phosphoenolpyruvate + H2O (R00658, EC 4.2.1.11). Catalysed by enolase 1/2/3: eno (PSM_A2326).
10) Phosphoenolpyruvate => Pyruvate. ATP + Pyruvate <=> ADP + Phosphoenolpyruvate (R00200, EC 2.7.1.40). Catalysed by pyruvate kinase: pykA (PSM_A1444).

Gluconeogenesis, oxaloacetate => fructose-6P (module M00003, complete in this genome)
1) Oxaloacetate => Phosphoenolpyruvate. ATP + Oxaloacetate <=> ADP + Phosphoenolpyruvate + CO2 (R00341, EC 4.1.1.49). Catalysed by phosphoenolpyruvate carboxykinase (ATP): pck (PSM_A0722).
2) Phosphoenolpyruvate <=> 2-Phospho-D-glycerate. Reaction R00658 (eno), as in step 9 of module M00001.
3) 2-Phospho-D-glycerate <=> 3-Phospho-D-glycerate. Reaction R01518 (PSM_A2178, gpmM), as in step 8 of module M00001.
4) 3-Phospho-D-glycerate <=> 3-Phospho-D-glyceroyl phosphate. Reaction R01512 (pgk), as in step 7 of module M00001.
5) 3-Phospho-D-glyceroyl phosphate <=> D-Glyceraldehyde 3-phosphate. Reaction R01061 (gapA, PSM_A1396), as in step 6 of module M00001.
6) D-Glyceraldehyde 3-phosphate <=> Glycerone phosphate. Reaction R01015 (tpiA), as in step 5 of module M00001.
7) Glycerone phosphate + D-Glyceraldehyde 3-phosphate <=> D-Fructose 1,6-bisphosphate. Reaction R01068 (fbaA), as in step 4 of module M00001.
8) D-Fructose 1,6-bisphosphate => D-Fructose 6-phosphate. D-Fructose 1,6-bisphosphate + H2O <=> D-Fructose 6-phosphate + Orthophosphate (R00762, EC 3.1.3.11). Catalysed by fructose-1,6-bisphosphatase I: fbp (PSM_A0355).

Pyruvate oxidation, pyruvate => acetyl-CoA (module M00307, complete in this genome)
1) Pyruvate + Thiamin diphosphate => 2-(alpha-Hydroxyethyl)thiamine diphosphate. Pyruvate + Thiamin diphosphate <=> 2-(alpha-Hydroxyethyl)thiamine diphosphate + CO2 (R00014, EC 1.2.4.1). Catalysed by pyruvate dehydrogenase E1 component: aceE (PSM_A2704).
2) 2-(alpha-Hydroxyethyl)thiamine diphosphate + Enzyme N6-(lipoyl)lysine <=> [Dihydrolipoyllysine-residue acetyltransferase] S-acetyldihydrolipoyllysine + Thiamin diphosphate (R03270, EC 1.2.4.1). Catalysed by pyruvate dehydrogenase E1 component: aceE.
3) [Dihydrolipoyllysine-residue acetyltransferase] S-acetyldihydrolipoyllysine <=> Acetyl-CoA + Enzyme N6-(dihydrolipoyl)lysine. Acetyl-CoA + Enzyme N6-(dihydrolipoyl)lysine <=> CoA + [Dihydrolipoyllysine-residue acetyltransferase] S-acetyldihydrolipoyllysine (R02569, EC 2.3.1.12). Catalysed by pyruvate dehydrogenase E2 component (dihydrolipoyllysine-residue acetyltransferase): aceF (PSM_A2703).
  Alternative to steps 1-3: Pyruvate => Acetyl-CoA. Pyruvate + CoA + NAD+ <=> Acetyl-CoA + CO2 + NADH + H+ (R00209, EC 1.2.1.104). Catalysed by pyruvate dehydrogenase E1 component: aceE; dihydrolipoyl dehydrogenase: lpd (PSM_A2702), PSM_A2304; pyruvate dehydrogenase E2 component (dihydrolipoyllysine-residue acetyltransferase): aceF.
4) Enzyme N6-(dihydrolipoyl)lysine <=> Enzyme N6-(lipoyl)lysine. Enzyme N6-(dihydrolipoyl)lysine + NAD+ <=> Enzyme N6-(lipoyl)lysine + NADH + H+ (R07618, EC 1.8.1.4). Catalysed by dihydrolipoyl dehydrogenase: lpd, PSM_A2304.

Further reactions
  beta-D-Glucose => beta-D-Glucose 6-phosphate. ATP + beta-D-Glucose <=> ADP + beta-D-Glucose 6-phosphate (R01600, EC 2.7.1.2). Catalysed by glucokinase: PSM_A1392.
  alpha-D-Glucose 6-phosphate <=> beta-D-Glucose 6-phosphate (R02739, EC 5.1.3.15, 5.3.1.9). Catalysed by glucose-6-phosphate 1-epimerase: PSM_A3073; glucose-6-phosphate isomerase: pgi.
  alpha-D-Glucose 6-phosphate <=> beta-D-Fructose 6-phosphate (R02740, EC 5.3.1.9). Catalysed by glucose-6-phosphate isomerase: pgi.
  Pyruvate <=> Phosphoenolpyruvate. ATP + Pyruvate + H2O <=> AMP + Phosphoenolpyruvate + Orthophosphate (R00199, EC 2.7.9.2). Catalysed by pyruvate, water dikinase: ppsA (PSM_B0636).
  Acetate => Acetyl-CoA. ATP + Acetate + CoA <=> AMP + Diphosphate + Acetyl-CoA (R00235, EC 6.2.1.1). Catalysed by acetyl-CoA synthetase: acs (PSM_A2364).
  Acetaldehyde <=> Acetate. Acetaldehyde + NADP+ + H2O <=> Acetate + NADPH + H+ (R00711, EC 1.2.1.-). Catalysed by aldehyde dehydrogenase: aldB (PSM_B0267).
  Ethanol <=> Acetaldehyde. Ethanol + NADP+ <=> Acetaldehyde + NADPH + H+ (R00746, EC 1.1.1.2). Catalysed by alcohol dehydrogenase (NADP+): mtD (PSM_A0927).
  Ethanol <=> Acetaldehyde. Ethanol + NAD+ <=> Acetaldehyde + NADH + H+ (R00754, EC 1.1.1.1). Catalysed by S-(hydroxymethyl)glutathione dehydrogenase / alcohol dehydrogenase: adhC (PSM_A1422); alcohol dehydrogenase, propanol-preferring: adhP (PSM_B0592).
  D-Glucose 1-phosphate <=> alpha-D-Glucose 6-phosphate (R00959, EC 5.4.2.2). Catalysed by phosphoglucomutase: pgm (PSM_A1607).
  D-Glucose => alpha-D-Glucose 6-phosphate. Protein N(pi)-phospho-L-histidine + D-Glucose <=> Protein histidine + alpha-D-Glucose 6-phosphate (R02738, EC 2.7.1.199). Catalysed by sugar PTS system EIIA component: PSM_A1356.
  Salicin => Salicin 6-phosphate. Protein N(pi)-phospho-L-histidine + Salicin <=> Protein histidine + Salicin 6-phosphate (R04394, EC 2.7.1.-). Catalysed by sugar PTS system EIIA component: PSM_A1356.
  Arbutin => Arbutin 6-phosphate. Protein N(pi)-phospho-L-histidine + Arbutin <=> Protein histidine + Arbutin 6-phosphate (R05132, EC 2.7.1.-). Catalysed by sugar PTS system EIIA component: PSM_A1356.

Modules complete in this genome
  Glycolysis, core module involving three-carbon compounds (M00002)
  Gluconeogenesis, oxaloacetate => fructose-6P (M00003)
  Glycolysis (Embden-Meyerhof pathway), glucose => pyruvate (M00001)
  Pyruvate oxidation, pyruvate => acetyl-CoA (M00307)
